One subsystem of SRR9221952.asm1 (Gibbons-Lab/2021_microbiome_course_data), a genome-scale metabolic model of an organism or community that the file does not name: 10 reactions and 16 genes.
The model file names no subsystems; reactions are grouped by the subsystem or pathway that their identifiers have in BiGG, VMH, KEGG or MetaCyc, so a group may be only a fragment of its pathway.

1. Alanine racemase, EC 5.1.1.1
   L-Alanine ⇌ D-Alanine  (cytosol)
   Genes: k141_1381_24 or k141_45_29

2. D-Amino acid dehydrogenase, EC 1.4.99.1
   D-Alanine + Flavin adenine dinucleotide oxidized + H2O → Flavin adenine dinucleotide reduced + Ammonium + Pyruvate  (cytosol)
   Genes: k141_1202_136

3. L-alanine transaminase, EC 2.6.1.2
   2-Oxoglutarate + L-Alanine ⇌ L-Glutamate + Pyruvate  (cytosol)
   Genes: k141_164_79 or k141_393_34

4. Aspartate transaminase, EC 2.6.1.1
   2-Oxoglutarate + L-Aspartate ⇌ L-Glutamate + Oxaloacetate  (cytosol)
   Genes: k141_106_85 or k141_164_79 or k141_393_34 or k141_396_140 or k141_954_102

5. L-asparaginase, EC 3.5.1.1, 3.5.1.38, 3.5.5.4
   L-Asparagine + H2O → L-Aspartate + Ammonium  (periplasm)
   Genes: k141_954_88

6. L-asparaginase, EC 3.5.1.1, 3.5.1.38, 3.5.5.4
   L-Asparagine + H2O → L-Aspartate + Ammonium  (cytosol)
   Genes: k141_31_7 or k141_954_88 or k141_97_68 or k141_97_71

7. Asparagine synthase (glutamine-hydrolysing), EC 6.3.5.4
   L-Aspartate + ATP + L-Glutamine + H2O → AMP + L-Asparagine + L-Glutamate + H+ + Diphosphate  (cytosol)
   Genes: k141_149_5 or k141_97_71

8. Asparagine synthetase, EC 6.3.1.1, 6.3.5.4
   L-Aspartate + ATP + Ammonium → AMP + L-Asparagine + H+ + Diphosphate  (cytosol)
   Genes: k141_252_100 or k141_954_88 or k141_97_71

9. L-aspartate oxidase, EC 1.4.3.16, 1.4.3.2
   L-Aspartate + H2O + O2 → Hydrogen peroxide + Ammonium + Oxaloacetate  (cytosol)
   Genes: k141_1194_1

10. L-aspartase, EC 4.3.1.1
   L-Aspartate → Fumarate + Ammonium  (cytosol)
   Genes: k141_622_1

Genes: k141_1381_24, k141_45_29, k141_164_79, k141_393_34, k141_31_7, k141_954_88, k141_97_68, k141_97_71, k141_149_5, k141_252_100, k141_1194_1, k141_622_1, k141_106_85, k141_396_140, k141_954_102, k141_1202_136

Subsystem: Alanine and Aspartate Metabolism